Xenobiotics metabolism in Escherichia coli E128010
Subsystem of AGORA2 Escherichia coli E128010, a genome-scale metabolic model of Escherichia coli E128010, version 2.01. It holds 34 reactions and 38 genes.

- 2-Aryl-2-methylmalonate + proton ⇌ 2-Arylpropionate + Carbon dioxide in the cytosol. 2-Aryl-2-methylmalonate carboxy-lyase, encoded by WP_001283499.1 or ECE128010_RS05280.
- Aldophosphamide + proton + Nicotinamide adenine dinucleotide - reduced ⇌ Alcophosphamide + Nicotinamide adenine dinucleotide in the cytosol. alcophosphamide:NAD+ oxidoreductase, encoded by WP_000737339.1 or ECE128010_RS10215 or ECE128010_RS10685 or ECE128010_RS16115 or WP_001306295.1 or ECE128010_RS17775.
- Water + Nicotinamide adenine dinucleotide + o-Formylbenzoic acid ⇌ 2 proton + Nicotinamide adenine dinucleotide - reduced + Phthalate in the cytosol. 2-carboxybenzaldehyde dehydrogenase, encoded by WP_001289165.1 or ECE128010_RS19495 or WP_000799956.1.
- Cyclohexylamine + Water + O2 → Cyclohexanone + Hydrogen peroxide + Ammonium in the cytosol. Cyclohexylamine:oxygen oxidoreductase (deaminating), encoded by ECE128010_RS03990 or WP_001094499.1.
- (1-Hydroxycyclohexan-1-yl)acetyl-CoA ⇌ Acetyl-CoA + Cyclohexanone + proton in the cytosol. (1-Hydroxycyclohexan-1-yl)acetyl-CoA cyclohexanone-lyase, encoded by ECE128010_RS09400 or WP_001013499.1.
- cis-3-Chloro-2-propene-1-ol + Nicotinamide adenine dinucleotide ⇌ cis-3-Chloroallyl aldehyde + proton + Nicotinamide adenine dinucleotide - reduced in the cytosol. cis-3-Chloro-2-propene-1-ol:NAD+ oxidoreductase, encoded by ECE128010_RS17775 or WP_001306295.1 or ECE128010_RS16115 or ECE128010_RS10215 or ECE128010_RS10685 or WP_000737339.1.
- Cephalosporin C + Water ⇌ Acetate + Deacetylcephalosporin C + proton in the cytosol. Cephalosporin-C acetylhdrolase, encoded by WP_001296987.1.
- 3,4-Dichloroaniline + Malonyl-CoA ⇌ N-(3,4-Dichlorophenyl)-malonamate + Coenzyme A in the cytosol. Malonyl-CoA:3,4-dichloroaniline N-malonyltransferase, encoded by ECE128010_RS10140 or ECE128010_RS10135 or WP_000187908.1.
- Dichloromethane + Water ⇌ 2 Hydrochloric Acid + formaldehyde in the cytosol. Dichloromethane chloride-lyase (chloride-hydrolysing), encoded by ECE128010_RS21265 or ECE128010_RS12405 or WP_000281680.1.
- formaldehyde + Mycothiol + Nicotinamide adenine dinucleotide ⇌ proton + Nicotinamide adenine dinucleotide - reduced + S-Formylmycothiol in the cytosol. formaldehyde:NAD+ oxidoreductase (mycothiol-formylating), encoded by WP_001289165.1 or WP_000799956.1 or ECE128010_RS19495.
- 5,6-Dihydro-5-fluorouracil + Water ⇌ alpha-Fluoro-beta-ureidopropionic acid + proton in the cytosol. 5,6-dihydro-5-fluorouracil amidohydrolase, encoded by ECE128010_RS16630.
- 5-Deoxy-5-fluorocytidine + Water + proton ⇌ 5-Deoxy-5-fluorouridine + Ammonium in the cytosol. 5-deoxy-5-fluorocytidine aminohydrolase, encoded by ECE128010_RS11355.
- 5-Fluorodeoxyuridine + ATP ⇌ 5-Fluorodeoxyuridine monophosphate + ADP in the cytosol. ATP:5-fluorodeoxyuridine 5-phosphotransferase, encoded by WP_001173673.1.
- 5-Fluorouridine + ATP ⇌ 5-Fluorouridine monophosphate + ADP in the cytosol. ATP:5-fluorouridine 5-phosphotransferase, encoded by ECE128010_RS07455 or WP_000808376.1.
- 5-Fluorouracil + proton + 5-Phospho-alpha-D-ribose 1-diphosphate ⇌ 5-Fluorouridine monophosphate + Diphosphate in the cytosol. 5-fluorouridine monophosphate:diphosphate phospho-alpha-D-ribosyl-transferase, encoded by ECE128010_RS14520 or WP_000334220.1.
- ATP + Guanidinoethyl methyl phosphate ⇌ ADP + proton + N-Phosphoguanidinoethyl methyl phosphate in the cytosol. ATP:guanidinoethyyl-methyl-phosphate phosphotransferase, encoded by WP_000529576.1 or ECE128010_RS04715.
- 4-Hydroxybenzoylformate + proton ⇌ 4-Hydroxybenzaldehyde (iJN746) + Carbon dioxide in the cytosol. 4-Hydroxybenzoylformate carboxy-lyase, encoded by ECE128010_RS01405.
- Chloral Hydrate + proton + Nicotinamide adenine dinucleotide - reduced → Trichloroethanol + Water + Nicotinamide adenine dinucleotide in the cytosol. Trichloroethanol:NAD+ Oxidoreductase (EC 1.1.1.1), encoded by ECE128010_RS16115 or WP_001306295.1 or ECE128010_RS17775 or WP_000737339.1 or ECE128010_RS10215 or ECE128010_RS10685.
- 2-Hydroxy-4-hydroxymethyl-benzaldehyde + Water + Nicotinamide adenine dinucleotide ⇌ 4-Hydroxymethylsalicylate + 2 proton + Nicotinamide adenine dinucleotide - reduced in the cytosol. 4-Hydroxymethylsalicylaldehyde: NAD+ Oxidoreductase, encoded by WP_000799956.1 or ECE128010_RS19495 or WP_001289165.1.
- 1-Hydroxy-2-naphthaldehyde + Water + Nicotinamide adenine dinucleotide ⇌ 1-Hydroxy-2-naphthoate + 2 proton + Nicotinamide adenine dinucleotide - reduced in the cytosol. 1-Hydroxy-2-naphthaldehyde: NAD+ Oxidoreductase, encoded by WP_001289165.1 or WP_000799956.1 or ECE128010_RS19495.
- 6-Oxo-2-hydroxycyclohexane-1-carboxyl-CoA + Water ⇌ 3-Hydroxypimelyl-CoA + proton in the cytosol. 2-hydroxy-6-oxocyclohexane-1-carbonyl-CoA hydrolase (decyclizing), encoded by ECE128010_RS15240 or ECE128010_RS09415.
- 4-Hydroxy-5-phenyltetrahydro-1,3-oxazin-2-one + Nicotinamide adenine dinucleotide ⇌ 5-Phenyl-1,3-oxazinane-2,4-dione + proton + Nicotinamide adenine dinucleotide - reduced in the cytosol. 4-hydroxy-5-phenyltetrahydro-1,3-oxazin-2-one:NAD+ oxidoreductase, encoded by ECE128010_RS16115 or WP_001306295.1 or ECE128010_RS17775 or WP_000737339.1 or ECE128010_RS10685 or ECE128010_RS10215.
- 3-Isopropylbut-3-enoyl-CoA + Water ⇌ 3-Isopropylbut-3-enoic acid + Coenzyme A + 2 proton in the cytosol. 3-Isopropylbut-3-enoyl-CoA thioesterase, encoded by ECE128010_RS09415 or ECE128010_RS15240.
- 2-Oxocyclohexane-1-carbonyl-CoA + Water ⇌ 2 proton + Pimeloyl-CoA in the cytosol. 2-Ketocyclohexane-1-carboxyl-CoA Hydrolase, encoded by ECE128010_RS15240 or ECE128010_RS09415.
- ATP + Deoxy-5-methylcytidylate ⇌ 5-Methyldeoxycytidine diphosphate + ADP in the cytosol. ATP:5-methyldeoxycytidine-5-phosphate phosphotransferase, encoded by WP_000224573.1.
- Water + 2-Hydroxy-3-methylbenzaldehyde + Nicotinamide adenine dinucleotide ⇌ 3-Methylsalicylate + 2 proton + Nicotinamide adenine dinucleotide - reduced in the cytosol. 3-Methylsalicylaldehyde: NAD+ Oxidoreductase, encoded by WP_000799956.1 or ECE128010_RS19495 or WP_001289165.1.
- 1-Naphthaldehyde + Water + Nicotinamide adenine dinucleotide ⇌ alpha-Naphthoic acid + 2 proton + Nicotinamide adenine dinucleotide - reduced in the cytosol. 1-Naphthaldehyde: NAD+ Oxidoreductase, encoded by WP_001289165.1 or ECE128010_RS19495 or WP_000799956.1.
- 2-Naphthaldehyde + Water + Nicotinamide adenine dinucleotide ⇌ beta-Naphthoic acid + 2 proton + Nicotinamide adenine dinucleotide - reduced in the cytosol. 2-Naphthaldehyde: NAD+ Oxidoreductase, encoded by WP_001289165.1 or ECE128010_RS19495 or WP_000799956.1.
- Water + Penicillin ⇌ proton + Penicilloic acid in the cytosol. Penicillin hydrolase, encoded by ECE128010_RS16630.
- Water + Penicillin G → Benzylpenicilloic acid + proton in the cytosol. Penicillin G Hydrolase, encoded by ECE128010_RS16630.
- 2-Phenyl-1,3-propanediol monocarbamate + Nicotinamide adenine dinucleotide ⇌ 3-Carbamoyl-2-phenylpropionaldehyde + proton + Nicotinamide adenine dinucleotide - reduced in the cytosol. 2-phenyl-1,3-propanediol monocarbamate:NAD+ oxidoreductase, encoded by ECE128010_RS10685 or ECE128010_RS10215 or WP_000737339.1 or ECE128010_RS17775 or WP_001306295.1 or ECE128010_RS16115.
- Nicotinamide adenine dinucleotide + trans-3-Chloro-2-propene-1-ol ⇌ proton + Nicotinamide adenine dinucleotide - reduced + trans-3-Chloroallyl aldehyde in the cytosol. trans-3-Chloro-2-propene-1-ol:NAD+ oxidoreductase, encoded by ECE128010_RS17775 or WP_001306295.1 or ECE128010_RS16115 or ECE128010_RS10685 or ECE128010_RS10215 or WP_000737339.1.
- 6-Thioinosine 5-monophosphate + Water + Nicotinamide adenine dinucleotide ⇌ 6-Thioxanthine 5-monophosphate + proton + Nicotinamide adenine dinucleotide - reduced in the cytosol. 6-thioinosine 5-monophosphate:NAD+ oxidoreductase, encoded by WP_001299507.1.
- ATP + Viomycin ⇌ ADP + proton + O-Phosphoviomycin in the cytosol. ATP:viomycin O-phosphotransferase, encoded by ECE128010_RS13600 or WP_000002907.1.